A KEGG organism pathway
Organism: Synechococcus sp. WH 8103 (Prokaryotes > Bacteria > Cyanobacteriota > Synechococcus)
Projected from a reference pathway through KEGG orthologs, so not all of it need apply to this organism.

Reaction sequence 1
1. Acetyl-[acyl-carrier protein] + Malonyl-[acyl-carrier protein] => Acetoacetyl-[acp]. Acetyl-[acyl-carrier protein] + Malonyl-[acyl-carrier protein] <=> Acetoacetyl-[acp] + CO2 + Acyl-carrier protein (R04355, EC 2.3.1.179). Catalysed by 3-oxoacyl-[acyl-carrier-protein] synthase II: SynWH8103_00447, fabF (SynWH8103_00159).
2. Acetoacetyl-[acp] <=> (3R)-3-Hydroxybutanoyl-[acyl-carrier protein]. (3R)-3-Hydroxybutanoyl-[acyl-carrier protein] + NADP+ <=> Acetoacetyl-[acp] + NADPH + H+ (R04533, EC 1.1.1.100). Catalysed by 3-oxoacyl-[acyl-carrier protein] reductase: fabG (SynWH8103_02108).
3. (3R)-3-Hydroxybutanoyl-[acyl-carrier protein] <=> But-2-enoyl-[acyl-carrier protein]. (3R)-3-Hydroxybutanoyl-[acyl-carrier protein] <=> But-2-enoyl-[acyl-carrier protein] + H2O (R04428, EC 4.2.1.59). Catalysed by 3-hydroxyacyl-[acyl-carrier-protein] dehydratase: fabZ (SynWH8103_00640).
4. But-2-enoyl-[acyl-carrier protein] <=> Butyryl-[acp]. Butyryl-[acp] + NAD+ <=> But-2-enoyl-[acyl-carrier protein] + NADH + H+ (R04429, EC 1.3.1.9). Catalysed by enoyl-[acyl-carrier protein] reductase I: fabI (SynWH8103_00245). Alternatively: Butyryl-[acp] + NADP+ <=> But-2-enoyl-[acyl-carrier protein] + NADPH + H+ (R04430, EC 1.3.1.10). Catalysed by enoyl-[acyl-carrier protein] reductase I: fabI.
5. Butyryl-[acp] + Malonyl-[acyl-carrier protein] => 3-Oxohexanoyl-[acp]. Butyryl-[acp] + Malonyl-[acyl-carrier protein] <=> 3-Oxohexanoyl-[acp] + CO2 + Acyl-carrier protein (R04952, EC 2.3.1.179). Catalysed by 3-oxoacyl-[acyl-carrier-protein] synthase II: SynWH8103_00447, fabF.
6. 3-Oxohexanoyl-[acp] <=> (3R)-3-Hydroxyhexanoyl-[acyl-carrier protein]. (3R)-3-Hydroxyhexanoyl-[acyl-carrier protein] + NADP+ <=> 3-Oxohexanoyl-[acp] + NADPH + H+ (R04953, EC 1.1.1.100). Catalysed by 3-oxoacyl-[acyl-carrier protein] reductase: fabG.
7. (3R)-3-Hydroxyhexanoyl-[acyl-carrier protein] <=> trans-Hex-2-enoyl-[acp]. (3R)-3-Hydroxyhexanoyl-[acyl-carrier protein] <=> trans-Hex-2-enoyl-[acp] + H2O (R04954, EC 4.2.1.59). Catalysed by 3-hydroxyacyl-[acyl-carrier-protein] dehydratase: fabZ.
8. trans-Hex-2-enoyl-[acp] <=> Hexanoyl-[acp]. Hexanoyl-[acp] + NAD+ <=> trans-Hex-2-enoyl-[acp] + NADH + H+ (R04955, EC 1.3.1.9). Catalysed by enoyl-[acyl-carrier protein] reductase I: fabI. Alternatively: Hexanoyl-[acp] + NADP+ <=> trans-Hex-2-enoyl-[acp] + NADPH + H+ (R04956, EC 1.3.1.10). Catalysed by enoyl-[acyl-carrier protein] reductase I: fabI.
9. Hexanoyl-[acp] + Malonyl-[acyl-carrier protein] => 3-Oxooctanoyl-[acp]. Hexanoyl-[acp] + Malonyl-[acyl-carrier protein] <=> 3-Oxooctanoyl-[acp] + CO2 + Acyl-carrier protein (R04957, EC 2.3.1.179). Catalysed by 3-oxoacyl-[acyl-carrier-protein] synthase II: SynWH8103_00447, fabF.
10. 3-Oxooctanoyl-[acp] <=> (3R)-3-Hydroxyoctanoyl-[acyl-carrier protein]. (3R)-3-Hydroxyoctanoyl-[acyl-carrier protein] + NADP+ <=> 3-Oxooctanoyl-[acp] + NADPH + H+ (R04536, EC 1.1.1.100). Catalysed by 3-oxoacyl-[acyl-carrier protein] reductase: fabG.
11. (3R)-3-Hydroxyoctanoyl-[acyl-carrier protein] <=> trans-Oct-2-enoyl-[acp]. (3R)-3-Hydroxyoctanoyl-[acyl-carrier protein] <=> trans-Oct-2-enoyl-[acp] + H2O (R04537, EC 4.2.1.59). Catalysed by 3-hydroxyacyl-[acyl-carrier-protein] dehydratase: fabZ.
12. trans-Oct-2-enoyl-[acp] <=> Octanoyl-[acp]. Octanoyl-[acp] + NAD+ <=> trans-Oct-2-enoyl-[acp] + NADH + H+ (R04958, EC 1.3.1.9). Catalysed by enoyl-[acyl-carrier protein] reductase I: fabI. Alternatively: Octanoyl-[acp] + NADP+ <=> trans-Oct-2-enoyl-[acp] + NADPH + H+ (R04959, EC 1.3.1.10). Catalysed by enoyl-[acyl-carrier protein] reductase I: fabI.
13. Octanoyl-[acp] + Malonyl-[acyl-carrier protein] => 3-Oxodecanoyl-[acp]. Octanoyl-[acp] + Malonyl-[acyl-carrier protein] <=> 3-Oxodecanoyl-[acp] + CO2 + Acyl-carrier protein (R04960, EC 2.3.1.179). Catalysed by 3-oxoacyl-[acyl-carrier-protein] synthase II: SynWH8103_00447, fabF.
14. 3-Oxodecanoyl-[acp] <=> (3R)-3-Hydroxydecanoyl-[acyl-carrier protein]. (3R)-3-Hydroxydecanoyl-[acyl-carrier protein] + NADP+ <=> 3-Oxodecanoyl-[acp] + NADPH (R04534, EC 1.1.1.100). Catalysed by 3-oxoacyl-[acyl-carrier protein] reductase: fabG.
15. (3R)-3-Hydroxydecanoyl-[acyl-carrier protein] <=> trans-Dec-2-enoyl-[acp]. (3R)-3-Hydroxydecanoyl-[acyl-carrier protein] <=> trans-Dec-2-enoyl-[acp] + H2O (R04535, EC 4.2.1.59). Catalysed by 3-hydroxyacyl-[acyl-carrier-protein] dehydratase: fabZ.
16. trans-Dec-2-enoyl-[acp] <=> Decanoyl-[acp]. Decanoyl-[acp] + NAD+ <=> trans-Dec-2-enoyl-[acp] + NADH + H+ (R04961, EC 1.3.1.9). Catalysed by enoyl-[acyl-carrier protein] reductase I: fabI. Alternatively: Decanoyl-[acp] + NADP+ <=> trans-Dec-2-enoyl-[acp] + NADPH + H+ (R04962, EC 1.3.1.10). Catalysed by enoyl-[acyl-carrier protein] reductase I: fabI.
17. Decanoyl-[acp] + Malonyl-[acyl-carrier protein] => 3-Oxododecanoyl-[acp]. Decanoyl-[acp] + Malonyl-[acyl-carrier protein] <=> 3-Oxododecanoyl-[acp] + CO2 + Acyl-carrier protein (R04963, EC 2.3.1.179). Catalysed by 3-oxoacyl-[acyl-carrier-protein] synthase II: SynWH8103_00447, fabF.
18. 3-Oxododecanoyl-[acp] <=> (3R)-3-Hydroxydodecanoyl-[acyl-carrier protein]. (3R)-3-Hydroxydodecanoyl-[acyl-carrier protein] + NADP+ <=> 3-Oxododecanoyl-[acp] + NADPH + H+ (R04964, EC 1.1.1.100). Catalysed by 3-oxoacyl-[acyl-carrier protein] reductase: fabG.
19. (3R)-3-Hydroxydodecanoyl-[acyl-carrier protein] <=> trans-Dodec-2-enoyl-[acp]. (3R)-3-Hydroxydodecanoyl-[acyl-carrier protein] <=> trans-Dodec-2-enoyl-[acp] + H2O (R04965, EC 4.2.1.59). Catalysed by 3-hydroxyacyl-[acyl-carrier-protein] dehydratase: fabZ.
20. trans-Dodec-2-enoyl-[acp] <=> Dodecanoyl-[acyl-carrier protein]. Dodecanoyl-[acyl-carrier protein] + NAD+ <=> trans-Dodec-2-enoyl-[acp] + NADH + H+ (R04724, EC 1.3.1.9). Catalysed by enoyl-[acyl-carrier protein] reductase I: fabI. Alternatively: Dodecanoyl-[acyl-carrier protein] + NADP+ <=> trans-Dodec-2-enoyl-[acp] + NADPH + H+ (R04725, EC 1.3.1.10). Catalysed by enoyl-[acyl-carrier protein] reductase I: fabI.
21. Dodecanoyl-[acyl-carrier protein] + Malonyl-[acyl-carrier protein] => 3-Oxotetradecanoyl-[acp]. Dodecanoyl-[acyl-carrier protein] + Malonyl-[acyl-carrier protein] <=> 3-Oxotetradecanoyl-[acp] + CO2 + Acyl-carrier protein (R04726, EC 2.3.1.179). Catalysed by 3-oxoacyl-[acyl-carrier-protein] synthase II: SynWH8103_00447, fabF.
22. 3-Oxotetradecanoyl-[acp] <=> (3R)-3-Hydroxytetradecanoyl-[acyl-carrier protein]. (3R)-3-Hydroxytetradecanoyl-[acyl-carrier protein] + NADP+ <=> 3-Oxotetradecanoyl-[acp] + NADPH + H+ (R04566, EC 1.1.1.100). Catalysed by 3-oxoacyl-[acyl-carrier protein] reductase: fabG.
23. (3R)-3-Hydroxytetradecanoyl-[acyl-carrier protein] <=> trans-Tetradec-2-enoyl-[acp]. (3R)-3-Hydroxytetradecanoyl-[acyl-carrier protein] <=> trans-Tetradec-2-enoyl-[acp] + H2O (R04568, EC 4.2.1.59). Catalysed by 3-hydroxyacyl-[acyl-carrier-protein] dehydratase: fabZ.
24. trans-Tetradec-2-enoyl-[acp] <=> Tetradecanoyl-[acp]. Tetradecanoyl-[acp] + NAD+ <=> trans-Tetradec-2-enoyl-[acp] + NADH + H+ (R04966, EC 1.3.1.9). Catalysed by enoyl-[acyl-carrier protein] reductase I: fabI. Alternatively: Tetradecanoyl-[acp] + NADP+ <=> trans-Tetradec-2-enoyl-[acp] + NADPH + H+ (R04967, EC 1.3.1.10). Catalysed by enoyl-[acyl-carrier protein] reductase I: fabI.
25. Tetradecanoyl-[acp] + Malonyl-[acyl-carrier protein] => 3-Oxohexadecanoyl-[acp]. Tetradecanoyl-[acp] + Malonyl-[acyl-carrier protein] <=> 3-Oxohexadecanoyl-[acp] + CO2 + Acyl-carrier protein (R04968, EC 2.3.1.179). Catalysed by 3-oxoacyl-[acyl-carrier-protein] synthase II: SynWH8103_00447, fabF.
26. 3-Oxohexadecanoyl-[acp] <=> (3R)-3-Hydroxypalmitoyl-[acyl-carrier protein]. (3R)-3-Hydroxypalmitoyl-[acyl-carrier protein] + NADP+ <=> 3-Oxohexadecanoyl-[acp] + NADPH + H+ (R04543, EC 1.1.1.100). Catalysed by 3-oxoacyl-[acyl-carrier protein] reductase: fabG.
27. (3R)-3-Hydroxypalmitoyl-[acyl-carrier protein] <=> trans-Hexadec-2-enoyl-[acp]. (3R)-3-Hydroxypalmitoyl-[acyl-carrier protein] <=> trans-Hexadec-2-enoyl-[acp] + H2O (R04544, EC 4.2.1.59). Catalysed by 3-hydroxyacyl-[acyl-carrier-protein] dehydratase: fabZ.
28. trans-Hexadec-2-enoyl-[acp] <=> Hexadecanoyl-[acp]. Hexadecanoyl-[acp] + NAD+ <=> trans-Hexadec-2-enoyl-[acp] + NADH + H+ (R04969, EC 1.3.1.9). Catalysed by enoyl-[acyl-carrier protein] reductase I: fabI. Alternatively: Hexadecanoyl-[acp] + NADP+ <=> trans-Hexadec-2-enoyl-[acp] + NADPH + H+ (R04970, EC 1.3.1.10). Catalysed by enoyl-[acyl-carrier protein] reductase I: fabI.

Reaction sequence 2 (genes listed for only part of it)
1. Acetyl-CoA <=> Malonyl-CoA. ATP + Acetyl-CoA + HCO3- <=> ADP + Orthophosphate + Malonyl-CoA (R00742, EC 6.4.1.2). Catalysed by acetyl-CoA carboxylase, biotin carboxylase subunit: accC (SynWH8103_00368); acetyl-CoA carboxylase carboxyl transferase subunit alpha: accA (SynWH8103_01987); acetyl-CoA carboxylase carboxyl transferase subunit beta: accD (SynWH8103_00899); acetyl-CoA carboxylase biotin carboxyl carrier protein: accB (SynWH8103_00034).
2. Malonyl-CoA => Malonyl-[acyl-carrier protein]. Malonyl-CoA + Acyl-carrier protein <=> CoA + Malonyl-[acyl-carrier protein] (R01626, EC 2.3.1.39). Catalysed by [acyl-carrier-protein] S-malonyltransferase: fabD (SynWH8103_02586).
3. From the substrate of step 1: Acetyl-CoA => Acetyl-[acyl-carrier protein]. Reaction R01624. No gene is listed for this step.
4. Acetyl-[acyl-carrier protein] + Malonyl-[acyl-carrier protein] => Acetoacetyl-[acp]. Reaction R04355 (SynWH8103_00447, fabF), as in step 1 of reaction sequence 1.
Alternative to steps 3-4: Acetyl-CoA + Malonyl-[acyl-carrier protein] => Acetoacetyl-[acp]. Acetyl-CoA + Malonyl-[acyl-carrier protein] <=> Acetoacetyl-[acp] + CoA + CO2 (R10707, EC 2.3.1.180). Catalysed by 3-oxoacyl-[acyl-carrier-protein] synthase III: SynWH8103_02585.

Further reactions
Hexadecanoic acid => Palmitoyl-CoA. ATP + Hexadecanoic acid + CoA <=> AMP + Palmitoyl-CoA + Diphosphate (R01280, EC 6.2.1.3). Catalysed by long-chain-fatty-acid---CoA ligase: SynWH8103_00767.
Acyl-[acyl-carrier protein] + Malonyl-[acyl-carrier protein] => 3-Oxoacyl-[acyl-carrier protein]. Acyl-[acyl-carrier protein] + Malonyl-[acyl-carrier protein] <=> 3-Oxoacyl-[acyl-carrier protein] + CO2 + Acyl-carrier protein (R02768, EC 2.3.1.179). Catalysed by 3-oxoacyl-[acyl-carrier-protein] synthase II: SynWH8103_00447, fabF.
3-Oxoacyl-[acyl-carrier protein] <=> (3R)-3-Hydroxyacyl-[acyl-carrier protein]. (3R)-3-Hydroxyacyl-[acyl-carrier protein] + NADP+ <=> 3-Oxoacyl-[acyl-carrier protein] + NADPH + H+ (R02767, EC 1.1.1.100). Catalysed by 3-oxoacyl-[acyl-carrier protein] reductase: fabG.
(3R)-3-Hydroxyacyl-[acyl-carrier protein] <=> trans-2,3-Dehydroacyl-[acyl-carrier protein]. (3R)-3-Hydroxyacyl-[acyl-carrier protein] <=> trans-2,3-Dehydroacyl-[acyl-carrier protein] + H2O (R10208, EC 4.2.1.59). Catalysed by 3-hydroxyacyl-[acyl-carrier-protein] dehydratase: fabZ.
trans-2,3-Dehydroacyl-[acyl-carrier protein] <=> Acyl-[acyl-carrier protein]. Acyl-[acyl-carrier protein] + NAD+ <=> trans-2,3-Dehydroacyl-[acyl-carrier protein] + NADH + H+ (R01403, EC 1.3.1.9). Catalysed by enoyl-[acyl-carrier protein] reductase I: fabI.
trans-2,3-Dehydroacyl-[acyl-carrier protein] <=> Acyl-[acyl-carrier protein]. Acyl-[acyl-carrier protein] + NADP+ <=> trans-2,3-Dehydroacyl-[acyl-carrier protein] + NADPH + H+ (R01404, EC 1.3.1.10). Catalysed by enoyl-[acyl-carrier protein] reductase I: fabI.
Hexadecanoyl-[acp] + Malonyl-[acyl-carrier protein] => 3-Oxostearoyl-[acp]. Hexadecanoyl-[acp] + Malonyl-[acyl-carrier protein] <=> 3-Oxostearoyl-[acp] + Acyl-carrier protein + CO2 (R07762, EC 2.3.1.179). Catalysed by 3-oxoacyl-[acyl-carrier-protein] synthase II: SynWH8103_00447, fabF.
3-Oxostearoyl-[acp] <=> (3R)-3-Hydroxyoctadecanoyl-[acyl-carrier protein]. 3-Oxostearoyl-[acp] + NADPH + H+ <=> (3R)-3-Hydroxyoctadecanoyl-[acyl-carrier protein] + NADP+ (R07763, EC 1.1.1.100). Catalysed by 3-oxoacyl-[acyl-carrier protein] reductase: fabG.
(3R)-3-Hydroxyoctadecanoyl-[acyl-carrier protein] <=> (2E)-Octadecenoyl-[acp]. (3R)-3-Hydroxyoctadecanoyl-[acyl-carrier protein] <=> (2E)-Octadecenoyl-[acp] + H2O (R07764, EC 2.3.1.-, 4.2.1.-). Catalysed by 3-hydroxyacyl-[acyl-carrier-protein] dehydratase: fabZ.
(2E)-Octadecenoyl-[acp] <=> Octadecanoyl-[acyl-carrier protein]. (2E)-Octadecenoyl-[acp] + NADH + H+ <=> Octadecanoyl-[acyl-carrier protein] + NAD+ (R07765, EC 1.3.1.9). Catalysed by enoyl-[acyl-carrier protein] reductase I: fabI.
Long-chain fatty acid => Long-chain acyl-CoA. ATP + Long-chain fatty acid + CoA <=> AMP + Diphosphate + Long-chain acyl-CoA (R00390, EC 6.2.1.3). Catalysed by long-chain-fatty-acid---CoA ligase: SynWH8103_00767.

Other genes on the map
acpP (SynWH8103_00160): acyl-carrier protein [K02078]
SynWH8103_00449: phosphopantetheine attachment site family protein [K02078]

The pathway described above: Fatty acid biosynthesis - Synechococcus sp. WH 8103
KEGG pathway synw00061
Class: Metabolism > Lipid metabolism

Modules complete in this genome
beta-Oxidation, acyl-CoA synthesis (M00086)
Fatty acid biosynthesis, initiation (M00082)
Fatty acid biosynthesis, elongation (M00083)
